One subsystem of AGORA2 Variovorax paradoxus NBRC 15149, a genome-scale metabolic model of Variovorax paradoxus NBRC 15149, version 2.01: 146 reactions and 109 genes.

1. Demand for ATP, Cytosolic
   ATP + Water → ADP + proton + hydrogenphosphate  (cytosol)

2. DNA replication
   → DNA replication  (cytosol)
   Genes: VPA02S_RS04000 and VPA02S_RS05165 and unknown gene and VPA02S_RS12260 and VPA02S_RS01440 and VPA02S_RS09120 and VPA02S_RS00865 and VPA02S_RS26135 and VPA02S_RS26120 and VPA02S_RS10395 and VPA02S_RS22825 and VPA02S_RS31085 and VPA02S_RS12255 and (VPA02S_RS27675 or VPA02S_RS27245 or VPA02S_RS20600) and unknown genes and VPA02S_RS10175 and VPA02S_RS28480 and (VPA02S_RS05530 or VPA02S_RS12265) and unknown gene and VPA02S_RS28490 and VPA02S_RS04745

3. Protein biosynthesis
   → Protein biosynthesis  (cytosol)
   Genes: VPA02S_RS05495 and VPA02S_RS13510 and VPA02S_RS22675 and VPA02S_RS03380 and unknown gene and VPA02S_RS10880 and VPA02S_RS14185 and VPA02S_RS13210 and VPA02S_RS27810 and VPA02S_RS13525 and VPA02S_RS13470 and VPA02S_RS14240 and VPA02S_RS22870 and VPA02S_RS13495 and VPA02S_RS13485 and VPA02S_RS14235 and VPA02S_RS13530 and VPA02S_RS14205 and VPA02S_RS23155 and VPA02S_RS31360 and VPA02S_RS14210 and (VPA02S_RS20195 or VPA02S_RS10885) and VPA02S_RS03135 and VPA02S_RS05590 and VPA02S_RS01405 and VPA02S_RS06525 and VPA02S_RS13540 and VPA02S_RS12270 and VPA02S_RS13520 and VPA02S_RS27390 and VPA02S_RS30765 and VPA02S_RS30080 and VPA02S_RS23135 and VPA02S_RS30760 and VPA02S_RS14165 and (VPA02S_RS13585 or VPA02S_RS13500) and VPA02S_RS03385 and VPA02S_RS03125 and VPA02S_RS06460 and VPA02S_RS03395 and VPA02S_RS14225 and VPA02S_RS10185 and VPA02S_RS03120 and VPA02S_RS14215 and VPA02S_RS03115 and VPA02S_RS06455 and VPA02S_RS14200 and VPA02S_RS13465 and unknown gene and VPA02S_RS03110 and VPA02S_RS14245 and VPA02S_RS09345 and VPA02S_RS22195 and VPA02S_RS30255 and VPA02S_RS05925 and VPA02S_RS24470 and VPA02S_RS14220 and VPA02S_RS25685 and VPA02S_RS05810 and VPA02S_RS14230 and VPA02S_RS10890 and VPA02S_RS14170 and VPA02S_RS22200 and VPA02S_RS13505 and VPA02S_RS00920 and VPA02S_RS27825 and VPA02S_RS09350 and VPA02S_RS05480 and VPA02S_RS13490 and VPA02S_RS30285 and VPA02S_RS13475 and VPA02S_RS25565 and VPA02S_RS13480 and VPA02S_RS06360 and VPA02S_RS09340 and VPA02S_RS30260 and VPA02S_RS09990

4. RNA transcription
   → RNA transcription  (cytosol)
   Genes: VPA02S_RS05850 and VPA02S_RS09330 and unknown gene and VPA02S_RS28335 and VPA02S_RS13535 and VPA02S_RS05485 and VPA02S_RS04005 and VPA02S_RS21310 and VPA02S_RS29420 and VPA02S_RS12275 and VPA02S_RS07920 and VPA02S_RS09335 and unknown gene

Boundary reactions, cytosol, leaves the system: 4-Hydroxy-benzyl alcohol; 5-deoxyribose; 5-Methylthio-D-ribose; glycolaldehyde.

Boundary reactions, extracellular space, both ways: meso-2,6-Diaminoheptanedioate; 2-Hydroxyphenylacetate; 4-Aminobenzoate; Malonate; L-cysteate(1-); Acetate; Acetaldehyde; N-acetyl-D-glucosamine; Adenine; Adenosylcobalamin; 2-Oxoglutarate; L-alanine; L-alanyl-L-aspartate; L-alanyl-L-glutamine; L-alanyl-L-glutamate; L-alanylglycine; L-alanyl-L-histidine; L-alanyl-L-leucine; L-alanyl-L-threonine; L-arabinose; Arbutin; L-arginine; arsenite; arsenate; L-aspartate; butanesulfonate; benzoate; Benzamide; calcium(2+); Cob(I)alamin; Cob(II)alamin; Cadmium; L-cysteinylglycine; Citrate; Chloride; Carbon dioxide; Co2+; Cu2+; 2-deoxy-D-ribose; Ethanolamine; ethanesulfonate; Ethanol; Fe2+; Fe3+; Folate; D-Fructose; Fumarate; D-Galactose; D-Galactonate; galactitol; D-Glucosamine; glycolaldehyde; D-glucose; D-gluconate; L-glutamine; L-glutamate; Glycyl-L-asparagine; Glycyl-L-aspartate; glycine betaine; Glycerol; Glycerol 3-phosphate; Gly-Cys; Glycyl-L-glutamine; Glycyl-L-glutamate; Glycylleucine; Glycyl-L-methionine; Glycylphenylalanine; Glycylproline; Glycyl-L-tyrosine; proton; Water; hexanesulfonate; Hg2+; L-histidine; Hypoxanthine; L-isoleucine; Isethionic acid; potassium; D-lactate; L-lactate; L-leucine; L-lysine; L-malate; Maltose; Maltohexaose; maltotriose; D-Mannose; D-Methionine; L-methionine; L-methionyl-L-alanine; L-methionine-R-sulfoxide; L-Methionine Sulfoxide; magnesium; Mn2+; D-Mannitol; 3-(n-Morpholino)Propanesulfonic Acid; Menaquinone 7; methanesulfonate; Nitrous oxide; Sodium; Ammonium; NMN; Nitric oxide; Nitrite; Nitrate; O2; octadecanoate (n-C18:0); Ornithine; oxalate(2-); Lead; L-phenylalanine; Protoheme; keto-phenylpyruvate; hydrogenphosphate; Diphosphate; L-proline; Putrescine; Pyruvate; D-ribose; Salicin; D-glucitol; L-serine; sulfate; Spermidine; Succinate; Sucrose; sulfoacetate; Taurine; Trehalose; thiosulfate(2-); tetradecanoate (n-C14:0); uracil; L-valine; Xanthine; aldehydo-D-xylose; Zinc.

Boundary reactions, cytosol, both ways: Produced biomass; Peptidoglycan polymer (n-1 subunits).

Genes: VPA02S_RS04000, VPA02S_RS05165, VPA02S_RS12260, VPA02S_RS01440, VPA02S_RS09120, VPA02S_RS00865, VPA02S_RS26135, VPA02S_RS26120, VPA02S_RS10395, VPA02S_RS22825, VPA02S_RS31085, VPA02S_RS12255, VPA02S_RS27675, VPA02S_RS27245, VPA02S_RS20600, VPA02S_RS10175, VPA02S_RS28480, VPA02S_RS05530, VPA02S_RS12265, VPA02S_RS28490, VPA02S_RS04745, VPA02S_RS05495, VPA02S_RS13510, VPA02S_RS22675, VPA02S_RS03380, VPA02S_RS10880, VPA02S_RS14185, VPA02S_RS13210, VPA02S_RS27810, VPA02S_RS13525, VPA02S_RS13470, VPA02S_RS14240, VPA02S_RS22870, VPA02S_RS13495, VPA02S_RS13485, VPA02S_RS14235, VPA02S_RS13530, VPA02S_RS14205, VPA02S_RS23155, VPA02S_RS31360, VPA02S_RS14210, VPA02S_RS20195, VPA02S_RS10885, VPA02S_RS03135, VPA02S_RS05590, VPA02S_RS01405, VPA02S_RS06525, VPA02S_RS13540, VPA02S_RS12270, VPA02S_RS13520, VPA02S_RS27390, VPA02S_RS30765, VPA02S_RS30080, VPA02S_RS23135, VPA02S_RS30760, VPA02S_RS14165, VPA02S_RS13585, VPA02S_RS13500, VPA02S_RS03385, VPA02S_RS03125, VPA02S_RS06460, VPA02S_RS03395, VPA02S_RS14225, VPA02S_RS10185, VPA02S_RS03120, VPA02S_RS14215, VPA02S_RS03115, VPA02S_RS06455, VPA02S_RS14200, VPA02S_RS13465, VPA02S_RS03110, VPA02S_RS14245, VPA02S_RS09345, VPA02S_RS22195, VPA02S_RS30255, VPA02S_RS05925, VPA02S_RS24470, VPA02S_RS14220, VPA02S_RS25685, VPA02S_RS05810, VPA02S_RS14230, VPA02S_RS10890, VPA02S_RS14170, VPA02S_RS22200, VPA02S_RS13505, VPA02S_RS00920, VPA02S_RS27825, VPA02S_RS09350, VPA02S_RS05480, VPA02S_RS13490, VPA02S_RS30285, VPA02S_RS13475, VPA02S_RS25565, VPA02S_RS13480, VPA02S_RS06360, VPA02S_RS09340, VPA02S_RS30260, VPA02S_RS09990, VPA02S_RS05850, VPA02S_RS09330, VPA02S_RS28335, VPA02S_RS13535, VPA02S_RS05485, VPA02S_RS04005, VPA02S_RS21310, VPA02S_RS29420, VPA02S_RS12275, VPA02S_RS07920, VPA02S_RS09335

Subsystem: Exchange/demand reaction